De Novo Triacylglycerol Biosynthesis TG(18:4(6Z,9Z,12Z,15Z)/18:4(6Z,9Z,12Z,15Z)/20:3(5Z,8Z,11Z)) (SMP0091289, PW092309)

Organism: Rattus norvegicus
Category: Metabolic

Description
A triglyceride (TG, triacylglycerol, TAG, or triacylglyceride) is an ester derived from glycerol and three fatty acids. Triglycerides are the main constituents of body fat in humans and other animals, as well as vegetable fat. They are also present in the blood to enable the bidirectional transference of adipose fat and blood glucose from the liver, and are a major component of human skin oils (Wikipedia). De novo biosynthesis of triglycerides is also known as the phosphatidic acid pathway, and it is mainly associated with the liver and adipose tissue. All membrane-localized enzymes are coloured dark green in the image. First, dihydroxyacetone phosphate (or glycerone phosphate) from glycolysis is used by the cytosolic enzyme glycerol-3-phosphate dehydrogenase [NAD(+)] to synthesize sn-glycerol 3-phosphate. Second, the mitochondrial outer membrane enzyme glycerol-3-phosphate acyltransferase esterifies an acyl-group to the sn-1 position of sn-glycerol 3-phosphate to form 1-acyl-sn-glycerol 3-phosphate (lysophosphatidic acid or LPA). The next three steps are localized to the endoplasmic reticulum membrane. The enzyme 1-acyl-sn-glycerol-3-phosphate acyltransferase converts LPA into phosphatidic acid (1,2-diacyl-sn-glycerol 3-phosphate) by esterifying an acyl-group to the sn-2 position of the glycerol backbone. Next, magnesium-dependent phosphatidate phosphatase catalyzes the conversion of phosphatidic acid into diacylglycerol. Last, the enzyme diacylglycerol O-acyltransferase synthesizes triacylglycerol from diacylglycerol and a fatty acyl-CoA.

Proteins
Glycerol-3-phosphate dehydrogenase [NAD(+)] (Gpd1l, D3ZAP9); Glycerol-3-phosphate acyltransferase 2, mitochondrial (Gpat2, D3ZI76); 1-acylglycerol-3-phosphate O-acyltransferase 1; Lipin 2; Diacylglycerol O-acyltransferase 1 (Dgat1, Q9ERM3)

Metabolites
Coenzyme A; DG(18:4(6Z,9Z,12Z,15Z)/18:4(6Z,9Z,12Z,15Z)/0:0); Dihydroxyacetone phosphate; Glycerol 3-phosphate; Hydrogen Ion; LPA(18:4(6Z,9Z,12Z,15Z)/0:0); Meadoyl-CoA; NAD; NADH; PA(18:4(6Z,9Z,12Z,15Z)/18:4(6Z,9Z,12Z,15Z)); Phosphate; Stearidonoyl-CoA; TG(18:4(6Z,9Z,12Z,15Z)/18:4(6Z,9Z,12Z,15Z)/20:3(5Z,8Z,11Z)); Water

Steps
1. NADH + Dihydroxyacetone phosphate + Hydrogen Ion => NAD + Glycerol 3-phosphate; enzyme: Glycerol-3-phosphate dehydrogenase [NAD(+)], cytoplasmic (Gpd1l)
2. Glycerol 3-phosphate + Stearidonoyl-CoA => Coenzyme A + LPA(18:4(6Z,9Z,12Z,15Z)/0:0); enzyme: Glycerol-3-phosphate acyltransferase 2, mitochondrial (Gpat2)
3. Transport: LPA(18:4(6Z,9Z,12Z,15Z)/0:0) [Mitochondrial Outer Membrane] => LPA(18:4(6Z,9Z,12Z,15Z)/0:0) [Endoplasmic Reticulum Membrane]
4. LPA(18:4(6Z,9Z,12Z,15Z)/0:0) + Stearidonoyl-CoA => Coenzyme A + PA(18:4(6Z,9Z,12Z,15Z)/18:4(6Z,9Z,12Z,15Z)); enzyme: 1-acylglycerol-3-phosphate O-acyltransferase 1
5. Water + PA(18:4(6Z,9Z,12Z,15Z)/18:4(6Z,9Z,12Z,15Z)) => DG(18:4(6Z,9Z,12Z,15Z)/18:4(6Z,9Z,12Z,15Z)/0:0) + Phosphate; enzyme: Lipin 2
6. DG(18:4(6Z,9Z,12Z,15Z)/18:4(6Z,9Z,12Z,15Z)/0:0) + Meadoyl-CoA => Coenzyme A + TG(18:4(6Z,9Z,12Z,15Z)/18:4(6Z,9Z,12Z,15Z)/20:3(5Z,8Z,11Z)); enzyme: Diacylglycerol O-acyltransferase (Dgat1)

Linked pathways
Glycolysis via Dihydroxyacetone phosphate